Sulfur cycle - Carboxydothermus hydrogenoformans
KEGG pathway chy01320
Organism: Carboxydothermus hydrogenoformans (Prokaryotes > Bacteria > Clostridia > Carboxydothermus)
The steps and any description are KEGG's general ones. This genome's genes are matched to them by orthology.
Class: Pathway map

[Dissimilatory sulfate reduction, sulfate => H2S (module M00596, partly present)]
1. Sulfate => Adenylyl sulfate. ATP + Sulfate <=> Diphosphate + Adenylyl sulfate (R00529, EC 2.7.7.4). Catalysed by sulfate adenylyltransferase: saT (CHY_2689).
2. Adenylyl sulfate => Sulfite. Reaction R08553. No gene is listed for this step.
3. Sulfite => Protein-trisulfide. Protein-trisulfide + NAD+ + 3 H2O <=> Protein dithiol + Sulfite + NADH + H+ (R00861, EC 1.8.1.22). Catalysed by dissimilatory sulfite reductase alpha subunit: dsrA (CHY_2410); dissimilatory sulfite reductase beta subunit: dsrB (CHY_2409).
4. Protein-trisulfide => Hydrogen sulfide. Hydrogen sulfide + Protein dithiol + 2 p-Benzoquinone <=> Protein-trisulfide + 2 Hydroquinone (R13227, EC 1.8.5.10). Catalysed by [DsrC]-trisulfide reductase subunit M: CHY_2404; [DsrC]-trisulfide reductase subunit K: CHY_2403.

[Further reactions]
Adenylyl sulfate => 3'-Phosphoadenylyl sulfate. ATP + Adenylyl sulfate <=> ADP + 3'-Phosphoadenylyl sulfate (R00509, EC 2.7.1.25). Catalysed by adenylylsulfate kinase: cysC (CHY_2693).
Hydrogen sulfide => L-Cysteine. O-Acetyl-L-serine + Hydrogen sulfide <=> L-Cysteine + Acetate (R00897, EC 2.5.1.47). Catalysed by cysteine synthase: cysK (CHY_0808).
Links Tetrathionate and Thiosulfate. Tetrathionate + 2 e- <=> 2 Thiosulfate (R10150). Catalysed by tetrathionate reductase subunit B: CHY_0602.

[Modules complete in this genome]
Cysteine biosynthesis, serine => cysteine (M00021)
